# Cardiolipin Biosynthesis CL(i-13:0/i-22:0/a-13:0/i-18:0) (SMP0060205, PW061154)

Organism: Homo sapiens
Category: Disease

## Summary
Cardiolipin (CL) is an important component of the inner mitochondrial membrane where it constitutes about 20% of the total lipid composition. It is essential for the optimal function of numerous enzymes that are involved in mitochondrial energy metabolism. (Wikipedia) Cardiolipin biosynthesis occurs mainly in the mitochondria, but there also exists an alternative synthesis route for CDP-diacylglycerol that takes place in the endoplasmic reticulum. This second route may supplement this pathway. All membrane-localized enzymes are coloured dark green in the image. First, dihydroxyacetone phosphate (or glycerone phosphate) from glycolysis is used by the cytosolic enzyme glycerol-3-phosphate dehydrogenase [NAD(+)] to synthesize sn-glycerol 3-phosphate. Second, the mitochondrial outer membrane enzyme glycerol-3-phosphate acyltransferase esterifies an acyl-group to the sn-1 position of sn-glycerol 3-phosphate to form 1-acyl-sn-glycerol 3-phosphate (lysophosphatidic acid or LPA). Third, the enzyme 1-acyl-sn-glycerol-3-phosphate acyltransferase converts LPA into phosphatidic acid (PA or 1,2-diacyl-sn-glycerol 3-phosphate) by esterifying an acyl-group to the sn-2 position of the glycerol backbone. PA is then transferred to the inner mitochondrial membrane to continue cardiolipin synthesis. Fourth, magnesium-dependent phosphatidate cytidylyltransferase catalyzes the conversion of PA into CDP-diacylglycerol. Fifth, CDP-diacylglycerol--glycerol-3-phosphate 3-phosphatidyltransferase synthesizes phosphatidylglycerophosphate (PGP). Sixth, phosphatidylglycerophosphatase and protein-tyrosine phosphatase dephosphorylates PGP to form phosphatidylglycerol (PG). Last, cardiolipin synthase catalyzes the synthesis of cardiolipin by transferring a phosphatidyl group from a second CDP-diacylglycerol to PG. It requires a divalent metal cation cofactor. Newly synthesized cardiolipins undergo remodeling, a process carried out by the enzyme tafazzin. A mutated tafazzin gene disrupts this post-synthetic remodeling and causes Barth syndrome (BTHS), an X-linked human disease (PMID: 16973164). BTHS patients seem to lack acyl specificity and consequently, many potential cardiolipin species can exist (PMID: 16226238).

## Steps
1. NADH + Dihydroxyacetone phosphate + Hydrogen Ion => NAD + Glycerol 3-phosphate; catalyst: Glycerol-3-phosphate dehydrogenase [NAD(+)], cytoplasmic (GPD1)
2. Isotridecanoyl-CoA + Glycerol 3-phosphate => Coenzyme A + LPA(i-13:0/0:0); catalyst: Glycerol-3-phosphate acyltransferase 1, mitochondrial (GPAM)
3. LPA(i-13:0/0:0) + Isodocosanoyl-CoA => Coenzyme A + PA(i-13:0/i-22:0); catalyst: 1-acyl-sn-glycerol-3-phosphate acyltransferase epsilon (AGPAT5)
4. Cytidine triphosphate + PA(i-13:0/i-22:0) => CDP-DG(i-13:0/i-22:0) + Pyrophosphate; catalyst: Phosphatidate cytidylyltransferase 2 (CDS2); EC 2.7.7.41
5. CDP-DG(i-13:0/i-22:0) + Glycerol 3-phosphate => Cytidine monophosphate + PGP(i-13:0/i-22:0); catalyst: CDP-diacylglycerol--glycerol-3-phosphate 3-phosphatidyltransferase, mitochondrial (PGS1); EC 2.7.8.5
6. Water + PGP(i-13:0/i-22:0) => PG(i-13:0/i-22:0) + Phosphate; catalyst: Phosphatidylglycerophosphatase and protein-tyrosine phosphatase 1 (PTPMT1)
7. CDP-DG(a-13:0/i-18:0) + PG(i-13:0/i-22:0) => Cytidine monophosphate + CL(i-13:0/i-22:0/a-13:0/i-18:0); catalyst: Cardiolipin synthase (CRLS1)

## Linked pathways
Glycolysis via Dihydroxyacetone phosphate

## Proteins
Phosphatidate cytidylyltransferase 2 (CDS2, O95674); Cardiolipin synthase (CRLS1, Q9UJA2); CDP-diacylglycerol--glycerol-3-phosphate 3-phosphatidyltransferase, mitochondrial (PGS1, Q32NB8); Glycerol-3-phosphate acyltransferase 1, mitochondrial (GPAM, Q9HCL2); Glycerol-3-phosphate dehydrogenase [NAD(+)], cytoplasmic (GPD1, P21695); Phosphatidylglycerophosphatase and protein-tyrosine phosphatase 1 (PTPMT1, Q8WUK0); 1-acyl-sn-glycerol-3-phosphate acyltransferase epsilon (AGPAT5, Q9NUQ2)

## Metabolites
CDP-DG(a-13:0/i-18:0); CDP-DG(i-13:0/i-22:0); CL(i-13:0/i-22:0/a-13:0/i-18:0); Coenzyme A; Cytidine monophosphate; Cytidine triphosphate; Dihydroxyacetone phosphate; Glycerol 3-phosphate; Hydrogen Ion; Isodocosanoyl-CoA; Isotridecanoyl-CoA; LPA(i-13:0/0:0); NAD; NADH; PA(i-13:0/i-22:0); PG(i-13:0/i-22:0); PGP(i-13:0/i-22:0); Phosphate; Pyrophosphate; Water

## References
PMID 16678169, PMID 21173190, PMID 22409430, PMID 18238778, PMID 16460752, PMID 24549054, PMID 7772607, PMID 14702039, PMID 17974005